Pyruvate metabolism in Lactiplantibacillus plantarum UCMA 3037
Subsystem of Lactobacillus plantarum UCMA 3037 (Tjmoutinho/Lactobacillus), a genome-scale metabolic model of Lactiplantibacillus plantarum UCMA 3037. It holds 9 reactions and 18 genes.
The model file names no subsystems; reactions are grouped by the subsystem or pathway that their identifiers have in BiGG, VMH, KEGG or MetaCyc, so a group may be only a fragment of its pathway.

1. (R)-Lactate:ferricytochrome-c 2-oxidoreductase, EC 1.1.2.4
   2 Cytochrome c3+ + D-Lactate ⇌ Pyruvate + 2 H+ + 2 Cytochrome c2+  (cytosol)
   Genes: 1284223_._3_._peg_._1378 or 1284223_._3_._peg_._1617

2. Pyruvate:oxygen 2-oxidoreductase (phosphorylating), EC 1.2.3.3
   O2 + Phosphate + Pyruvate + H+ → CO2 + H2O2 + Acetylphosphate  (cytosol)
   Genes: 1284223_._3_._peg_._1635 or 1284223_._3_._peg_._1637 or 1284223_._3_._peg_._1845 or 1284223_._3_._peg_._2366 or 1284223_._3_._peg_._2368

3. ATP:pyruvate,water phosphotransferase, EC 2.7.9.2
   H2O + ATP + Pyruvate → Phosphate + AMP + Phosphoenolpyruvate + 3 H+  (cytosol)
   Genes: 1284223_._3_._peg_._2067

4. (R)-Lactate:NAD+ oxidoreductase, EC 1.1.1.28
   NAD + D-Lactate ⇌ NADH + Pyruvate + H+  (cytosol)
   Genes: (1284223_._3_._peg_._1378 or 1284223_._3_._peg_._1617) or (1284223_._3_._peg_._1378 or 1284223_._3_._peg_._1617)

5. (S)-Lactate:ferricytochrome-c 2-oxidoreductase, EC 1.1.2.3
   2 Cytochrome c3+ + L-Lactate ⇌ Pyruvate + 2 H+ + 2 Cytochrome c2+  (cytosol)
   Genes: 1284223_._3_._peg_._1223 or 1284223_._3_._peg_._1931 or 1284223_._3_._peg_._2709 or 1284223_._3_._peg_._2854 or 1284223_._3_._peg_._985

6. Acetyl-CoA:formate C-acetyltransferase, EC 2.3.1.54
   Acetyl-CoA + Formate ⇌ CoA + Pyruvate  (cytosol)
   Genes: 1284223_._3_._peg_._1314 or 1284223_._3_._peg_._1313

7. oxaloacetate carboxy-lyase (pyruvate-forming), EC 1.1.1.38, 1.1.1.40, 4.1.1.112
   Oxaloacetate + H+ → CO2 + Pyruvate  (cytosol)
   Genes: 1284223_._3_._peg_._434

8. (S)-malate:NAD+ oxidoreductase (decarboxylating), EC 1.1.1.38, 1.1.1.39
   NAD + L-Malate → NADH + CO2 + Pyruvate  (cytosol)
   Genes: 1284223_._3_._peg_._2472

9. (S)-Malate:NADP+ oxidoreductase(oxaloacetate-decarboxylating), EC 1.1.1.40
   NADP + L-Malate → NADPH + CO2 + Pyruvate  (cytosol)
   Genes: 1284223_._3_._peg_._1226

Genes: 1284223_._3_._peg_._1635, 1284223_._3_._peg_._1637, 1284223_._3_._peg_._1845, 1284223_._3_._peg_._2366, 1284223_._3_._peg_._2368, 1284223_._3_._peg_._1378, 1284223_._3_._peg_._1617, 1284223_._3_._peg_._2067, 1284223_._3_._peg_._434, 1284223_._3_._peg_._1223, 1284223_._3_._peg_._1931, 1284223_._3_._peg_._2709, 1284223_._3_._peg_._2854, 1284223_._3_._peg_._985, 1284223_._3_._peg_._2472, 1284223_._3_._peg_._1226, 1284223_._3_._peg_._1314, 1284223_._3_._peg_._1313